# Cardiolipin Biosynthesis CL(16:0/i-18:0/21:0/i-21:0) (SMP0208958)

Organism: Homo sapiens
Category: Metabolite Pathway / Metabolic

## Description
Cardiolipin (CL) is an important component of the inner mitochondrial membrane where it constitutes about 20% of the total lipid composition. It is essential for the optimal function of numerous enzymes that are involved in mitochondrial energy metabolism (Wikipedia). Cardiolipin biosynthesis occurs mainly in the mitochondria, but there also exists an alternative synthesis route for CDP-diacylglycerol that takes place in the endoplasmic reticulum. This second route may supplement this pathway. All membrane-localized enzymes are coloured dark green in the image. First, dihydroxyacetone phosphate (or glycerone phosphate) from glycolysis is used by the cytosolic enzyme glycerol-3-phosphate dehydrogenase [NAD(+)] to synthesize sn-glycerol 3-phosphate. Second, the mitochondrial outer membrane enzyme glycerol-3-phosphate acyltransferase esterifies an acyl-group to the sn-1 position of sn-glycerol 3-phosphate to form 1-acyl-sn-glycerol 3-phosphate (lysophosphatidic acid or LPA). Third, the enzyme 1-acyl-sn-glycerol-3-phosphate acyltransferase converts LPA into phosphatidic acid (PA or 1,2-diacyl-sn-glycerol 3-phosphate) by esterifying an acyl-group to the sn-2 position of the glycerol backbone. PA is then transferred to the inner mitochondrial membrane to continue cardiolipin synthesis. Fourth, magnesium-dependent phosphatidate cytidylyltransferase catalyzes the conversion of PA into CDP-diacylglycerol. Fifth, CDP-diacylglycerol--glycerol-3-phosphate 3-phosphatidyltransferase synthesizes phosphatidylglycerophosphate (PGP). Sixth, phosphatidylglycerophosphatase and protein-tyrosine phosphatase dephosphorylates PGP to form phosphatidylglycerol (PG). Last, cardiolipin synthase catalyzes the synthesis of cardiolipin by transferring a phosphatidyl group from a second CDP-diacylglycerol to PG. It requires a divalent metal cation cofactor.

## References
PMID 16678169, PMID 21173190, PMID 22409430, PMID 16460752, PMID 24549054, PMID 7772607, PMID 14702039, PMID 17974005